Purine metabolism in an organism or community that the file does not name (part 3 of 18)
Subsystem of irreversible_cochliobolus_maize_leaf_community (niazchebuet/mazie_CH), a genome-scale metabolic model of an organism or community that the file does not name. It holds 378 reactions and 425 genes.
The model file names no subsystems; reactions are grouped by the subsystem or pathway that their identifiers have in BiGG, VMH, KEGG or MetaCyc, so a group may be only a fragment of its pathway.

reaction | equation | compartment | EC | gene rule | PMID
R00086[p]: ATP phosphohydrolase | H2O + ATP → Orthophosphate + ADP | compartment p | - | GRMZM2G027860 or GRMZM2G135236 or GRMZM2G027860 or GRMZM2G177107 or GRMZM2G027860 or GRMZM2G037335 or GRMZM2G027860 or GRMZM2G006894 or GRMZM2G027860 or GRMZM2G019404 or GRMZM2G027860 or GRMZM2G035520 or GRMZM2G027860 or GRMZM2G104325 or GRMZM2G027860 or GRMZM2G329636 or GRMZM2G027860 or GRMZM2G017305 or GRMZM2G027860 or AC220999.3_FG006 or GRMZM2G135236 or GRMZM2G177107 or GRMZM2G135236 or GRMZM2G037335 or GRMZM2G135236 or GRMZM2G006894 or GRMZM2G135236 or GRMZM2G019404 or GRMZM2G135236 or GRMZM2G035520 or GRMZM2G135236 or GRMZM2G104325 or GRMZM2G135236 or GRMZM2G329636 or GRMZM2G135236 or GRMZM2G017305 or GRMZM2G135236 or AC220999.3_FG006 or GRMZM2G177107 or GRMZM2G037335 or GRMZM2G177107 or GRMZM2G006894 or GRMZM2G177107 or GRMZM2G019404 or GRMZM2G177107 or GRMZM2G035520 or GRMZM2G177107 or GRMZM2G104325 or GRMZM2G177107 or GRMZM2G329636 or GRMZM2G177107 or GRMZM2G017305 or GRMZM2G177107 or AC220999.3_FG006 or GRMZM2G037335 or GRMZM2G006894 or GRMZM2G037335 or GRMZM2G019404 or GRMZM2G037335 or GRMZM2G035520 or GRMZM2G037335 or GRMZM2G104325 or GRMZM2G037335 or GRMZM2G329636 or GRMZM2G037335 or GRMZM2G017305 or GRMZM2G037335 or AC220999.3_FG006 or GRMZM2G006894 or GRMZM2G019404 or GRMZM2G006894 or GRMZM2G035520 or GRMZM2G006894 or GRMZM2G104325 or GRMZM2G006894 or GRMZM2G329636 or GRMZM2G006894 or GRMZM2G017305 or GRMZM2G006894 or AC220999.3_FG006 or GRMZM2G019404 or GRMZM2G035520 or GRMZM2G019404 or GRMZM2G104325 or GRMZM2G019404 or GRMZM2G329636 or GRMZM2G019404 or GRMZM2G017305 or GRMZM2G019404 or AC220999.3_FG006 or GRMZM2G035520 or GRMZM2G104325 or GRMZM2G035520 or GRMZM2G329636 or GRMZM2G035520 or GRMZM2G017305 or GRMZM2G035520 or AC220999.3_FG006 or GRMZM2G104325 or GRMZM2G329636 or GRMZM2G104325 or GRMZM2G017305 or GRMZM2G104325 or AC220999.3_FG006 or GRMZM2G329636 or GRMZM2G017305 or GRMZM2G329636 or AC220999.3_FG006 or GRMZM2G017305 or AC220999.3_FG006 or GRMZM2G145599 or GRMZM2G116858 or GRMZM2G073401 or GRMZM2G035063 or GRMZM2G073401 or GRMZM2G410812 or GRMZM2G035063 or GRMZM2G410812 or GRMZM2G027995 or (GRMZM2G038126 and GRMZM2G090904) or GRMZM5G836471 or GRMZM2G008622 or GRMZM2G006894 or GRMZM2G085236 or GRMZM2G148492 or GRMZM2G413774 or GRMZM2G149994 or GRMZM2G111462 or GRMZM2G125424 or GRMZM2G123922 or GRMZM2G455476 or GRMZM2G319138 or GRMZM5G845163 or GRMZM2G333183 or GRMZM2G165757 or GRMZM2G357034 or cip1 or GRMZM5G825266 or GRMZM2G081541 or GRMZM2G014282 or GRMZM2G012465 or GRMZM2G063060 or GRMZM2G361256 or GRMZM5G891159 or GRMZM2G131785 or GRMZM2G006178 or GRMZM2G162968 or GRMZM2G320206 or GRMZM2G131309 or GRMZM2G074037 or GRMZM2G076526 or GRMZM2G366146 or GRMZM2G036826 or GRMZM2G166889 or GRMZM2G113203 or GRMZM2G475360 or mrpa3 or GRMZM2G081573 or GRMZM5G874756 or GRMZM2G111511 or GRMZM2G143756 or GRMZM2G014089 or GRMZM2G004040 or GRMZM2G361066 or GRMZM2G400533 or GRMZM5G892675 or GRMZM2G096764 or GRMZM2G060045 or GRMZM2G474658 or GRMZM2G163658 or GRMZM2G157564 or GRMZM2G060824 or GRMZM2G451483 or GRMZM2G155746 or GRMZM2G082385 or GRMZM5G843537 or GRMZM2G153961 or GRMZM2G327032 or GRMZM2G142870 or GRMZM2G058491 or IDP88 or GRMZM2G119345 or GRMZM2G085111 or GRMZM2G113056 or GRMZM2G415529 or lon1 or GRMZM2G040079 or GRMZM2G096952 or GRMZM5G832772 or GRMZM2G355523 or GRMZM2G479906 or GRMZM2G334162 or GRMZM2G319125 or GRMZM5G868168 or GRMZM2G077361 or GRMZM5G817964 or mha1 or GRMZM2G018074 or hsp101 or GRMZM2G405052 or GRMZM2G036940 or AC188710.4_FGP006 or GRMZM2G032505 or GRMZM2G534116 or GRMZM2G029506 or GRMZM2G310144 or AC209050.3_FGP001 or GRMZM2G075584 or GRMZM2G126361 or GRMZM2G134749 or GRMZM2G453388 or GRMZM2G099619 or GRMZM2G013890 or GRMZM2G064603 or GRMZM2G027282 or GRMZM2G135291 or GRMZM2G072865 or GRMZM5G843192 or GRMZM2G172230 or GRMZM2G049021 or GRMZM2G060561 or GRMZM2G158136 or GRMZM2G432480 or GRMZM2G042758 or AC233949.1_FGP004 or GRMZM2G177314 or GRMZM2G072071 or GRMZM2G146034 or GRMZM2G003411 or GRMZM2G343139 or GRMZM2G046024 or GRMZM2G451792 or GRMZM2G075336 or GRMZM2G004748 or GRMZM2G163193 or GRMZM2G103186 or GRMZM2G091478 or GRMZM2G341058 or GRMZM2G031954 or GRMZM2G441722 or GRMZM2G139894 or GRMZM2G315264 or GRMZM2G421495 or GRMZM2G126453 or GRMZM2G308860 or GRMZM2G086730 or GRMZM2G066101 or GRMZM2G094490 or GRMZM2G143139 or GRMZM5G874955 or GRMZM2G463032 or GRMZM2G156069 or GRMZM2G349243 or AC233882.1_FGP003 or GRMZM5G833207 or GRMZM2G035276 or GRMZM2G025860 or GRMZM2G000614 or GRMZM2G049877 or GRMZM2G006452 or GRMZM2G432390 or GRMZM2G375807 or GRMZM2G074241 or GRMZM2G049351 or GRMZM5G874082 or GRMZM2G009464 or GRMZM2G035520 or GRMZM2G119894 or GRMZM2G118243 or GRMZM2G159307 or GRMZM2G018607 or GRMZM2G144821 or GRMZM2G052403 or GRMZM2G105570 or GRMZM2G116634 or GRMZM2G387383 or GRMZM2G157621 or GRMZM2G109527 or GRMZM2G167658 or GRMZM2G365957 or GRMZM2G001084 or GRMZM2G149567 or GRMZM2G388539 or GRMZM2G479018 or GRMZM2G177812 or GRMZM2G032218 or GRMZM2G084181 or GRMZM2G407032 or GRMZM2G329222 or GRMZM2G461593 or GRMZM5G851215 or GRMZM2G072850 or mha2 or GRMZM2G391815 or GRMZM2G135199 or GRMZM2G036765 or GRMZM2G430675 or GRMZM5G870629 or GRMZM2G142249 or GRMZM2G315375 or GRMZM2G416069 or GRMZM2G477872 or AC234203.1_FGP004 or GRMZM2G099542 or GRMZM2G143625 or GRMZM2G130121 or GRMZM2G042074 or GRMZM2G109121 or GRMZM2G320325 or GRMZM2G032936 or GRMZM2G054332 or GRMZM2G401769 or GRMZM5G813886 or GRMZM2G703490 or lpa1 or GRMZM2G008122 or GRMZM2G455557 or GRMZM2G148374 or GRMZM2G172183 or GRMZM2G068259 or GRMZM5G862663 or GRMZM2G157018 or GRMZM5G862663 or GRMZM5G825759 or GRMZM5G862663 or GRMZM2G000223 or GRMZM5G862663 or AC199911.5_FGP001 or GRMZM5G862663 or GRMZM2G398062 or GRMZM5G862663 or GRMZM2G059117 or GRMZM5G862663 or GRMZM2G078468 or GRMZM5G862663 or GRMZM2G326945 or GRMZM5G862663 or GRMZM2G008232 or GRMZM5G862663 or GRMZM2G158131 or GRMZM5G862663 or GRMZM2G158766 or GRMZM5G862663 or GRMZM2G063271 or GRMZM5G862663 or GRMZM2G319074 or GRMZM5G862663 or atpI or GRMZM5G862663 or atpB or GRMZM5G862663 or atp4 or GRMZM5G862663 or GRMZM2G036685 or GRMZM5G862663 or GRMZM2G079777 or GRMZM5G862663 or GRMZM2G305757 or GRMZM5G862663 or GRMZM2G359735 or GRMZM5G862663 or vpp1 or GRMZM5G862663 or GRMZM2G066111 or GRMZM5G862663 or atpH or GRMZM5G862663 or GRMZM2G109418 or GRMZM5G862663 or GRMZM2G470035 or GRMZM5G862663 or GRMZM2G094497 or GRMZM5G862663 or sal1 or GRMZM5G862663 or GRMZM2G080423 or GRMZM5G862663 or GRMZM2G321725 or GRMZM5G862663 or GRMZM2G048375 or GRMZM5G862663 or GRMZM2G391833 or GRMZM5G862663 or GRMZM2G021331 or GRMZM5G862663 or GRMZM2G150367 or GRMZM5G862663 or GRMZM2G372709 or GRMZM5G862663 or AC194341.4_FGP002 or GRMZM5G862663 or GRMZM2G157758 or GRMZM5G862663 or GRMZM5G867882 or GRMZM5G862663 or GRMZM2G030167 or GRMZM5G862663 or GRMZM2G070807 or GRMZM5G862663 or GRMZM5G898887 or GRMZM5G862663 or GRMZM2G354621 or GRMZM5G862663 or GRMZM2G354615 or GRMZM5G862663 or GRMZM2G138220 or GRMZM5G862663 or GRMZM2G048907 or GRMZM5G862663 or GRMZM2G019999 or GRMZM5G862663 or GRMZM5G893252 or GRMZM5G862663 or atp6 or GRMZM5G862663 or GRMZM2G332102 or GRMZM5G862663 or GRMZM2G701024 or GRMZM5G862663 or GRMZM2G181151 or GRMZM5G862663 or GRMZM2G701207 or GRMZM5G862663 or GRMZM2G062854 or GRMZM5G862663 or GRMZM2G401040 or GRMZM5G862663 or GRMZM2G128877 or GRMZM5G862663 or GRMZM2G391831 or GRMZM5G862663 or GRMZM2G364172 or GRMZM5G862663 or GRMZM2G118558 or GRMZM5G862663 or GRMZM2G156068 or GRMZM5G862663 or GRMZM2G042380 or GRMZM5G862663 or GRMZM2G025171 or GRMZM5G862663 or GRMZM2G114052 or GRMZM5G862663 or GRMZM2G421857 or GRMZM5G862663 or GRMZM2G470307 or GRMZM5G862663 or GRMZM2G078839 or GRMZM5G862663 or GRMZM2G028774 or GRMZM5G862663 or GRMZM2G016068 or GRMZM5G862663 or GRMZM2G069229 or GRMZM5G862663 or GRMZM2G041275 or GRMZM5G862663 or GRMZM2G070360 or GRMZM5G862663 or GRMZM2G052088 or GRMZM5G862663 or GRMZM2G042078 or GRMZM5G862663 or GRMZM2G143234 or GRMZM5G862663 or GRMZM2G143128 or GRMZM5G862663 or GRMZM2G011980 or GRMZM5G862663 or GRMZM2G449987 or GRMZM5G862663 or GRMZM2G021635 or GRMZM5G862663 or GRMZM2G154344 or GRMZM5G862663 or GRMZM2G100872 or GRMZM5G862663 or GRMZM2G015844 or GRMZM5G862663 or GRMZM2G171628 or GRMZM5G862663 or GRMZM2G336839 or GRMZM5G862663 or GRMZM2G429727 or GRMZM5G862663 or GRMZM2G163233 or GRMZM5G862663 or GRMZM2G146292 or GRMZM5G862663 or GRMZM2G331417 or GRMZM5G862663 or GRMZM2G367206 or GRMZM5G862663 or GRMZM2G319022 or GRMZM5G862663 or GRMZM2G069458 or GRMZM5G862663 or GRMZM2G009638 or GRMZM5G862663 or GRMZM2G086869 or GRMZM5G862663 or GRMZM2G045550 or GRMZM5G862663 or GRMZM2G041456 or GRMZM5G862663 or GRMZM2G475897 or GRMZM5G862663 or ndhK or GRMZM5G862663 or GRMZM2G448389 or GRMZM5G862663 or GRMZM2G093855 or GRMZM5G862663 or GRMZM2G131575 or GRMZM2G157018 or GRMZM5G825759 or GRMZM2G157018 or GRMZM2G000223 or GRMZM2G157018 or AC199911.5_FGP001 or GRMZM2G157018 or GRMZM2G398062 or GRMZM2G157018 or GRMZM2G059117 or GRMZM2G157018 or GRMZM2G078468 or GRMZM2G157018 or GRMZM2G326945 or GRMZM2G157018 or GRMZM2G008232 or GRMZM2G157018 or GRMZM2G158131 or GRMZM2G157018 or GRMZM2G158766 or GRMZM2G157018 or GRMZM2G063271 or GRMZM2G157018 or GRMZM2G319074 or GRMZM2G157018 or atpI or GRMZM2G157018 or atpB or GRMZM2G157018 or atp4 or GRMZM2G157018 or GRMZM2G036685 or GRMZM2G157018 or GRMZM2G079777 or GRMZM2G157018 or GRMZM2G305757 or GRMZM2G157018 or GRMZM2G359735 or GRMZM2G157018 or vpp1 or GRMZM2G157018 or GRMZM2G066111 or GRMZM2G157018 or atpH or GRMZM2G157018 or GRMZM2G109418 or GRMZM2G157018 or GRMZM2G470035 or GRMZM2G157018 or GRMZM2G094497 or GRMZM2G157018 or sal1 or GRMZM2G157018 or GRMZM2G080423 or GRMZM2G157018 or GRMZM2G321725 or GRMZM2G157018 or GRMZM2G048375 or GRMZM2G157018 or GRMZM2G391833 or GRMZM2G157018 or GRMZM2G021331 or GRMZM2G157018 or GRMZM2G150367 or GRMZM2G157018 or GRMZM2G372709 or GRMZM2G157018 or AC194341.4_FGP002 or GRMZM2G157018 or GRMZM2G157758 or GRMZM2G157018 or GRMZM5G867882 or GRMZM2G157018 or GRMZM2G030167 or GRMZM2G157018 or GRMZM2G070807 or GRMZM2G157018 or GRMZM5G898887 or GRMZM2G157018 or GRMZM2G354621 or GRMZM2G157018 or GRMZM2G354615 or GRMZM2G157018 or GRMZM2G138220 or GRMZM2G157018 or GRMZM2G048907 or GRMZM2G157018 or GRMZM2G019999 or GRMZM2G157018 or GRMZM5G893252 or GRMZM2G157018 or atp6 or GRMZM2G157018 or GRMZM2G332102 or GRMZM2G157018 or GRMZM2G701024 or GRMZM2G157018 or GRMZM2G181151 or GRMZM2G157018 or GRMZM2G701207 or GRMZM2G157018 or GRMZM2G062854 or GRMZM2G157018 or GRMZM2G401040 or GRMZM2G157018 or GRMZM2G128877 or GRMZM2G157018 or GRMZM2G391831 or GRMZM2G157018 or GRMZM2G364172 or GRMZM2G157018 or GRMZM2G118558 or GRMZM2G157018 or GRMZM2G156068 or GRMZM2G157018 or GRMZM2G042380 or GRMZM2G157018 or GRMZM2G025171 or GRMZM2G157018 or GRMZM2G114052 or GRMZM2G157018 or GRMZM2G421857 or GRMZM2G157018 or GRMZM2G470307 or GRMZM2G157018 or GRMZM2G078839 or GRMZM2G157018 or GRMZM2G028774 or GRMZM2G157018 or GRMZM2G016068 or GRMZM2G157018 or GRMZM2G069229 or GRMZM2G157018 or GRMZM2G041275 or GRMZM2G157018 or GRMZM2G070360 or GRMZM2G157018 or GRMZM2G052088 or GRMZM2G157018 or GRMZM2G042078 or GRMZM2G157018 or GRMZM2G143234 or GRMZM2G157018 or GRMZM2G143128 or GRMZM2G157018 or GRMZM2G011980 or GRMZM2G157018 or GRMZM2G449987 or GRMZM2G157018 or GRMZM2G021635 or GRMZM2G157018 or GRMZM2G154344 or GRMZM2G157018 or GRMZM2G100872 or GRMZM2G157018 or GRMZM2G015844 or GRMZM2G157018 or GRMZM2G171628 or GRMZM2G157018 or GRMZM2G336839 or GRMZM2G157018 or GRMZM2G429727 or GRMZM2G157018 or GRMZM2G163233 or GRMZM2G157018 or GRMZM2G146292 or GRMZM2G157018 or GRMZM2G331417 or GRMZM2G157018 or GRMZM2G367206 or GRMZM2G157018 or GRMZM2G319022 or GRMZM2G157018 or GRMZM2G069458 or GRMZM2G157018 or GRMZM2G009638 or GRMZM2G157018 or GRMZM2G086869 or GRMZM2G157018 or GRMZM2G045550 or GRMZM2G157018 or GRMZM2G041456 or GRMZM2G157018 or GRMZM2G475897 or GRMZM2G157018 or ndhK or GRMZM2G157018 or GRMZM2G448389 or GRMZM2G157018 or GRMZM2G093855 or GRMZM2G157018 or GRMZM2G131575 or GRMZM5G825759 or GRMZM2G000223 or GRMZM5G825759 or AC199911.5_FGP001 or GRMZM5G825759 or GRMZM2G398062 or GRMZM5G825759 or GRMZM2G059117 or GRMZM5G825759 or GRMZM2G078468 or GRMZM5G825759 or GRMZM2G326945 or GRMZM5G825759 or GRMZM2G008232 or GRMZM5G825759 or GRMZM2G158131 or GRMZM5G825759 or GRMZM2G158766 or GRMZM5G825759 or GRMZM2G063271 or GRMZM5G825759 or GRMZM2G319074 or GRMZM5G825759 or atpI or GRMZM5G825759 or atpB or GRMZM5G825759 or atp4 or GRMZM5G825759 or GRMZM2G036685 or GRMZM5G825759 or GRMZM2G079777 or GRMZM5G825759 or GRMZM2G305757 or GRMZM5G825759 or GRMZM2G359735 or GRMZM5G825759 or vpp1 or GRMZM5G825759 or GRMZM2G066111 or GRMZM5G825759 or atpH or GRMZM5G825759 or GRMZM2G109418 or GRMZM5G825759 or GRMZM2G470035 or GRMZM5G825759 or GRMZM2G094497 or GRMZM5G825759 or sal1 or GRMZM5G825759 or GRMZM2G080423 or GRMZM5G825759 or GRMZM2G321725 or GRMZM5G825759 or GRMZM2G048375 or GRMZM5G825759 or GRMZM2G391833 or GRMZM5G825759 or GRMZM2G021331 or GRMZM5G825759 or GRMZM2G150367 or GRMZM5G825759 or GRMZM2G372709 or GRMZM5G825759 or AC194341.4_FGP002 or GRMZM5G825759 or GRMZM2G157758 or GRMZM5G825759 or GRMZM5G867882 or GRMZM5G825759 or GRMZM2G030167 or GRMZM5G825759 or GRMZM2G070807 or GRMZM5G825759 or GRMZM5G898887 or GRMZM5G825759 or GRMZM2G354621 or GRMZM5G825759 or GRMZM2G354615 or GRMZM5G825759 or GRMZM2G138220 or GRMZM5G825759 or GRMZM2G048907 or GRMZM5G825759 or GRMZM2G019999 or GRMZM5G825759 or GRMZM5G893252 or GRMZM5G825759 or atp6 or GRMZM5G825759 or GRMZM2G332102 or GRMZM5G825759 or GRMZM2G701024 or GRMZM5G825759 or GRMZM2G181151 or GRMZM5G825759 or GRMZM2G701207 or GRMZM5G825759 or GRMZM2G062854 or GRMZM5G825759 or GRMZM2G401040 or GRMZM5G825759 or GRMZM2G128877 or GRMZM5G825759 or GRMZM2G391831 or GRMZM5G825759 or GRMZM2G364172 or GRMZM5G825759 or GRMZM2G118558 or GRMZM5G825759 or GRMZM2G156068 or GRMZM5G825759 or GRMZM2G042380 or GRMZM5G825759 or GRMZM2G025171 or GRMZM5G825759 or GRMZM2G114052 or GRMZM5G825759 or GRMZM2G421857 or GRMZM5G825759 or GRMZM2G470307 or GRMZM5G825759 or GRMZM2G078839 or GRMZM5G825759 or GRMZM2G028774 or GRMZM5G825759 or GRMZM2G016068 or GRMZM5G825759 or GRMZM2G069229 or GRMZM5G825759 or GRMZM2G041275 or GRMZM5G825759 or GRMZM2G070360 or GRMZM5G825759 or GRMZM2G052088 or GRMZM5G825759 or GRMZM2G042078 or GRMZM5G825759 or GRMZM2G143234 or GRMZM5G825759 or GRMZM2G143128 or GRMZM5G825759 or GRMZM2G011980 or GRMZM5G825759 or GRMZM2G449987 or GRMZM5G825759 or GRMZM2G021635 or GRMZM5G825759 or GRMZM2G154344 or GRMZM5G825759 or GRMZM2G100872 or GRMZM5G825759 or GRMZM2G015844 or GRMZM5G825759 or GRMZM2G171628 or GRMZM5G825759 or GRMZM2G336839 or GRMZM5G825759 or GRMZM2G429727 or GRMZM5G825759 or GRMZM2G163233 or GRMZM5G825759 or GRMZM2G146292 or GRMZM5G825759 or GRMZM2G331417 or GRMZM5G825759 or GRMZM2G367206 or GRMZM5G825759 or GRMZM2G319022 or GRMZM5G825759 or GRMZM2G069458 or GRMZM5G825759 or GRMZM2G009638 or GRMZM5G825759 or GRMZM2G086869 or GRMZM5G825759 or GRMZM2G045550 or GRMZM5G825759 or GRMZM2G041456 or GRMZM5G825759 or GRMZM2G475897 or GRMZM5G825759 or ndhK or GRMZM5G825759 or GRMZM2G448389 or GRMZM5G825759 or GRMZM2G093855 or GRMZM5G825759 or GRMZM2G131575 or GRMZM2G000223 or AC199911.5_FGP001 or GRMZM2G000223 or GRMZM2G398062 or GRMZM2G000223 or GRMZM2G059117 or GRMZM2G000223 or GRMZM2G078468 or GRMZM2G000223 or GRMZM2G326945 or GRMZM2G000223 or GRMZM2G008232 or GRMZM2G000223 or GRMZM2G158131 or GRMZM2G000223 or GRMZM2G158766 or GRMZM2G000223 or GRMZM2G063271 or GRMZM2G000223 or GRMZM2G319074 or GRMZM2G000223 or atpI or GRMZM2G000223 or atpB or GRMZM2G000223 or atp4 or GRMZM2G000223 or GRMZM2G036685 or GRMZM2G000223 or GRMZM2G079777 or GRMZM2G000223 or GRMZM2G305757 or GRMZM2G000223 or GRMZM2G359735 or GRMZM2G000223 or vpp1 or GRMZM2G000223 or GRMZM2G066111 or GRMZM2G000223 or atpH or GRMZM2G000223 or GRMZM2G109418 or GRMZM2G000223 or GRMZM2G470035 or GRMZM2G000223 or GRMZM2G094497 or GRMZM2G000223 or sal1 or GRMZM2G000223 or GRMZM2G080423 or GRMZM2G000223 or GRMZM2G321725 or GRMZM2G000223 or GRMZM2G048375 or GRMZM2G000223 or GRMZM2G391833 or GRMZM2G000223 or GRMZM2G021331 or GRMZM2G000223 or GRMZM2G150367 or GRMZM2G000223 or GRMZM2G372709 or GRMZM2G000223 or AC194341.4_FGP002 or GRMZM2G000223 or GRMZM2G157758 or GRMZM2G000223 or GRMZM5G867882 or GRMZM2G000223 or GRMZM2G030167 or GRMZM2G000223 or GRMZM2G070807 or GRMZM2G000223 or GRMZM5G898887 or GRMZM2G000223 or GRMZM2G354621 or GRMZM2G000223 or GRMZM2G354615 or GRMZM2G000223 or GRMZM2G138220 or GRMZM2G000223 or GRMZM2G048907 or GRMZM2G000223 or GRMZM2G019999 or GRMZM2G000223 or GRMZM5G893252 or GRMZM2G000223 or atp6 or GRMZM2G000223 or GRMZM2G332102 or GRMZM2G000223 or GRMZM2G701024 or GRMZM2G000223 or GRMZM2G181151 or GRMZM2G000223 or GRMZM2G701207 or GRMZM2G000223 or GRMZM2G062854 or GRMZM2G000223 or GRMZM2G401040 or GRMZM2G000223 or GRMZM2G128877 or GRMZM2G000223 or GRMZM2G391831 or GRMZM2G000223 or GRMZM2G364172 or GRMZM2G000223 or GRMZM2G118558 or GRMZM2G000223 or GRMZM2G156068 or GRMZM2G000223 or GRMZM2G042380 or GRMZM2G000223 or GRMZM2G025171 or GRMZM2G000223 or GRMZM2G114052 or GRMZM2G000223 or GRMZM2G421857 or GRMZM2G000223 or GRMZM2G470307 or GRMZM2G000223 or GRMZM2G078839 or GRMZM2G000223 or GRMZM2G028774 or GRMZM2G000223 or GRMZM2G016068 or GRMZM2G000223 or GRMZM2G069229 or GRMZM2G000223 or GRMZM2G041275 or GRMZM2G000223 or GRMZM2G070360 or GRMZM2G000223 or GRMZM2G052088 or GRMZM2G000223 or GRMZM2G042078 or GRMZM2G000223 or GRMZM2G143234 or GRMZM2G000223 or GRMZM2G143128 or GRMZM2G000223 or GRMZM2G011980 or GRMZM2G000223 or GRMZM2G449987 or GRMZM2G000223 or GRMZM2G021635 or GRMZM2G000223 or GRMZM2G154344 or GRMZM2G000223 or GRMZM2G100872 or GRMZM2G000223 or GRMZM2G015844 or GRMZM2G000223 or GRMZM2G171628 or GRMZM2G000223 or GRMZM2G336839 or GRMZM2G000223 or GRMZM2G429727 or GRMZM2G000223 or GRMZM2G163233 or GRMZM2G000223 or GRMZM2G146292 or GRMZM2G000223 or GRMZM2G331417 or GRMZM2G000223 or GRMZM2G367206 or GRMZM2G000223 or GRMZM2G319022 or GRMZM2G000223 or GRMZM2G069458 or GRMZM2G000223 or GRMZM2G009638 or GRMZM2G000223 or GRMZM2G086869 or GRMZM2G000223 or GRMZM2G045550 or GRMZM2G000223 or GRMZM2G041456 or GRMZM2G000223 or GRMZM2G475897 or GRMZM2G000223 or ndhK or GRMZM2G000223 or GRMZM2G448389 or GRMZM2G000223 or GRMZM2G093855 or GRMZM2G000223 or GRMZM2G131575 or AC199911.5_FGP001 or GRMZM2G398062 or AC199911.5_FGP001 or GRMZM2G059117 or AC199911.5_FGP001 or GRMZM2G078468 or AC199911.5_FGP001 or GRMZM2G326945 or AC199911.5_FGP001 or GRMZM2G008232 or AC199911.5_FGP001 or GRMZM2G158131 or AC199911.5_FGP001 or GRMZM2G158766 or AC199911.5_FGP001 or GRMZM2G063271 or AC199911.5_FGP001 or GRMZM2G319074 or AC199911.5_FGP001 or atpI or AC199911.5_FGP001 or atpB or AC199911.5_FGP001 or atp4 or AC199911.5_FGP001 or GRMZM2G036685 or AC199911.5_FGP001 or GRMZM2G079777 or AC199911.5_FGP001 or GRMZM2G305757 or AC199911.5_FGP001 or GRMZM2G359735 or AC199911.5_FGP001 or vpp1 or AC199911.5_FGP001 or GRMZM2G066111 or AC199911.5_FGP001 or atpH or AC199911.5_FGP001 or GRMZM2G109418 or AC199911.5_FGP001 or GRMZM2G470035 or AC199911.5_FGP001 or GRMZM2G094497 or AC199911.5_FGP001 or sal1 or AC199911.5_FGP001 or GRMZM2G080423 or AC199911.5_FGP001 or GRMZM2G321725 or AC199911.5_FGP001 or GRMZM2G048375 or AC199911.5_FGP001 or GRMZM2G391833 or AC199911.5_FGP001 or GRMZM2G021331 or AC199911.5_FGP001 or GRMZM2G150367 or AC199911.5_FGP001 or GRMZM2G372709 or AC199911.5_FGP001 or AC194341.4_FGP002 or AC199911.5_FGP001 or GRMZM2G157758 or AC199911.5_FGP001 or GRMZM5G867882 or AC199911.5_FGP001 or GRMZM2G030167 or AC199911.5_FGP001 or GRMZM2G070807 or AC199911.5_FGP001 or GRMZM5G898887 or AC199911.5_FGP001 or GRMZM2G354621 or AC199911.5_FGP001 or GRMZM2G354615 or AC199911.5_FGP001 or GRMZM2G138220 or AC199911.5_FGP001 or GRMZM2G048907 or AC199911.5_FGP001 or GRMZM2G019999 or AC199911.5_FGP001 or GRMZM5G893252 or AC199911.5_FGP001 or atp6 or AC199911.5_FGP001 or GRMZM2G332102 or AC199911.5_FGP001 or GRMZM2G701024 or AC199911.5_FGP001 or GRMZM2G181151 or AC199911.5_FGP001 or GRMZM2G701207 or AC199911.5_FGP001 or GRMZM2G062854 or AC199911.5_FGP001 or GRMZM2G401040 or AC199911.5_FGP001 or GRMZM2G128877 or AC199911.5_FGP001 or GRMZM2G391831 or AC199911.5_FGP001 or GRMZM2G364172 or AC199911.5_FGP001 or GRMZM2G118558 or AC199911.5_FGP001 or GRMZM2G156068 or AC199911.5_FGP001 or GRMZM2G042380 or AC199911.5_FGP001 or GRMZM2G025171 or AC199911.5_FGP001 or GRMZM2G114052 or AC199911.5_FGP001 or GRMZM2G421857 or AC199911.5_FGP001 or GRMZM2G470307 or AC199911.5_FGP001 or GRMZM2G078839 or AC199911.5_FGP001 or GRMZM2G028774 or AC199911.5_FGP001 or GRMZM2G016068 or AC199911.5_FGP001 or GRMZM2G069229 or AC199911.5_FGP001 or GRMZM2G041275 or AC199911.5_FGP001 or GRMZM2G070360 or AC199911.5_FGP001 or GRMZM2G052088 or AC199911.5_FGP001 or GRMZM2G042078 or AC199911.5_FGP001 or GRMZM2G143234 or AC199911.5_FGP001 or GRMZM2G143128 or AC199911.5_FGP001 or GRMZM2G011980 or AC199911.5_FGP001 or GRMZM2G449987 or AC199911.5_FGP001 or GRMZM2G021635 or AC199911.5_FGP001 or GRMZM2G154344 or AC199911.5_FGP001 or GRMZM2G100872 or AC199911.5_FGP001 or GRMZM2G015844 or AC199911.5_FGP001 or GRMZM2G171628 or AC199911.5_FGP001 or GRMZM2G336839 or AC199911.5_FGP001 or GRMZM2G429727 or AC199911.5_FGP001 or GRMZM2G163233 or AC199911.5_FGP001 or GRMZM2G146292 or AC199911.5_FGP001 or GRMZM2G331417 or AC199911.5_FGP001 or GRMZM2G367206 or AC199911.5_FGP001 or GRMZM2G319022 or AC199911.5_FGP001 or GRMZM2G069458 or AC199911.5_FGP001 or GRMZM2G009638 or AC199911.5_FGP001 or GRMZM2G086869 or AC199911.5_FGP001 or GRMZM2G045550 or AC199911.5_FGP001 or GRMZM2G041456 or AC199911.5_FGP001 or GRMZM2G475897 or AC199911.5_FGP001 or ndhK or AC199911.5_FGP001 or GRMZM2G448389 or AC199911.5_FGP001 or GRMZM2G093855 or AC199911.5_FGP001 or GRMZM2G131575 or GRMZM2G398062 or GRMZM2G059117 or GRMZM2G398062 or GRMZM2G078468 or GRMZM2G398062 or GRMZM2G326945 or GRMZM2G398062 or GRMZM2G008232 or GRMZM2G398062 or GRMZM2G158131 or GRMZM2G398062 or GRMZM2G158766 or GRMZM2G398062 or GRMZM2G063271 or GRMZM2G398062 or GRMZM2G319074 or GRMZM2G398062 or atpI or GRMZM2G398062 or atpB or GRMZM2G398062 or atp4 or GRMZM2G398062 or GRMZM2G036685 or GRMZM2G398062 or GRMZM2G079777 or GRMZM2G398062 or GRMZM2G305757 or GRMZM2G398062 or GRMZM2G359735 or GRMZM2G398062 or vpp1 or GRMZM2G398062 or GRMZM2G066111 or GRMZM2G398062 or atpH or GRMZM2G398062 or GRMZM2G109418 or GRMZM2G398062 or GRMZM2G470035 or GRMZM2G398062 or GRMZM2G094497 or GRMZM2G398062 or sal1 or GRMZM2G398062 or GRMZM2G080423 or GRMZM2G398062 or GRMZM2G321725 or GRMZM2G398062 or GRMZM2G048375 or GRMZM2G398062 or GRMZM2G391833 or GRMZM2G398062 or GRMZM2G021331 or GRMZM2G398062 or GRMZM2G150367 or GRMZM2G398062 or GRMZM2G372709 or GRMZM2G398062 or AC194341.4_FGP002 or GRMZM2G398062 or GRMZM2G157758 or GRMZM2G398062 or GRMZM5G867882 or GRMZM2G398062 or GRMZM2G030167 or GRMZM2G398062 or GRMZM2G070807 or GRMZM2G398062 or GRMZM5G898887 or GRMZM2G398062 or GRMZM2G354621 or GRMZM2G398062 or GRMZM2G354615 or GRMZM2G398062 or GRMZM2G138220 or GRMZM2G398062 or GRMZM2G048907 or GRMZM2G398062 or GRMZM2G019999 or GRMZM2G398062 or GRMZM5G893252 or GRMZM2G398062 or atp6 or GRMZM2G398062 or GRMZM2G332102 or GRMZM2G398062 or GRMZM2G701024 or GRMZM2G398062 or GRMZM2G181151 or GRMZM2G398062 or GRMZM2G701207 or GRMZM2G398062 or GRMZM2G062854 or GRMZM2G398062 or GRMZM2G401040 or GRMZM2G398062 or GRMZM2G128877 or GRMZM2G398062 or GRMZM2G391831 or GRMZM2G398062 or GRMZM2G364172 or GRMZM2G398062 or GRMZM2G118558 or GRMZM2G398062 or GRMZM2G156068 or GRMZM2G398062 or GRMZM2G042380 or GRMZM2G398062 or GRMZM2G025171 or GRMZM2G398062 or GRMZM2G114052 or GRMZM2G398062 or GRMZM2G421857 or GRMZM2G398062 or GRMZM2G470307 or GRMZM2G398062 or GRMZM2G078839 or GRMZM2G398062 or GRMZM2G028774 or GRMZM2G398062 or GRMZM2G016068 or GRMZM2G398062 or GRMZM2G069229 or GRMZM2G398062 or GRMZM2G041275 or GRMZM2G398062 or GRMZM2G070360 or GRMZM2G398062 or GRMZM2G052088 or GRMZM2G398062 or GRMZM2G042078 or GRMZM2G398062 or GRMZM2G143234 or GRMZM2G398062 or GRMZM2G143128 or GRMZM2G398062 or GRMZM2G011980 or GRMZM2G398062 or GRMZM2G449987 or GRMZM2G398062 or GRMZM2G021635 or GRMZM2G398062 or GRMZM2G154344 or GRMZM2G398062 or GRMZM2G100872 or GRMZM2G398062 or GRMZM2G015844 or GRMZM2G398062 or GRMZM2G171628 or GRMZM2G398062 or GRMZM2G336839 or GRMZM2G398062 or GRMZM2G429727 or GRMZM2G398062 or GRMZM2G163233 or GRMZM2G398062 or GRMZM2G146292 or GRMZM2G398062 or GRMZM2G331417 or GRMZM2G398062 or GRMZM2G367206 or GRMZM2G398062 or GRMZM2G319022 or GRMZM2G398062 or GRMZM2G069458 or GRMZM2G398062 or GRMZM2G009638 or GRMZM2G398062 or GRMZM2G086869 or GRMZM2G398062 or GRMZM2G045550 or GRMZM2G398062 or GRMZM2G041456 or GRMZM2G398062 or GRMZM2G475897 or GRMZM2G398062 or ndhK or GRMZM2G398062 or GRMZM2G448389 or GRMZM2G398062 or GRMZM2G093855 or GRMZM2G398062 or GRMZM2G131575 or GRMZM2G059117 or GRMZM2G078468 or GRMZM2G059117 or GRMZM2G326945 or GRMZM2G059117 or GRMZM2G008232 or GRMZM2G059117 or GRMZM2G158131 or GRMZM2G059117 or GRMZM2G158766 or GRMZM2G059117 or GRMZM2G063271 or GRMZM2G059117 or GRMZM2G319074 or GRMZM2G059117 or atpI or GRMZM2G059117 or atpB or GRMZM2G059117 or atp4 or GRMZM2G059117 or GRMZM2G036685 or GRMZM2G059117 or GRMZM2G079777 or GRMZM2G059117 or GRMZM2G305757 or GRMZM2G059117 or GRMZM2G359735 or GRMZM2G059117 or vpp1 or GRMZM2G059117 or GRMZM2G066111 or GRMZM2G059117 or atpH or GRMZM2G059117 or GRMZM2G109418 or GRMZM2G059117 or GRMZM2G470035 or GRMZM2G059117 or GRMZM2G094497 or GRMZM2G059117 or sal1 or GRMZM2G059117 or GRMZM2G080423 or GRMZM2G059117 or GRMZM2G321725 or GRMZM2G059117 or GRMZM2G048375 or GRMZM2G059117 or GRMZM2G391833 or GRMZM2G059117 or GRMZM2G021331 or GRMZM2G059117 or GRMZM2G150367 or GRMZM2G059117 or GRMZM2G372709 or GRMZM2G059117 or AC194341.4_FGP002 or GRMZM2G059117 or GRMZM2G157758 or GRMZM2G059117 or GRMZM5G867882 or GRMZM2G059117 or GRMZM2G030167 or GRMZM2G059117 or GRMZM2G070807 or GRMZM2G059117 or GRMZM5G898887 or GRMZM2G059117 or GRMZM2G354621 or GRMZM2G059117 or GRMZM2G354615 or GRMZM2G059117 or GRMZM2G138220 or GRMZM2G059117 or GRMZM2G048907 or GRMZM2G059117 or GRMZM2G019999 or GRMZM2G059117 or GRMZM5G893252 or GRMZM2G059117 or atp6 or GRMZM2G059117 or GRMZM2G332102 or GRMZM2G059117 or GRMZM2G701024 or GRMZM2G059117 or GRMZM2G181151 or GRMZM2G059117 or GRMZM2G701207 or GRMZM2G059117 or GRMZM2G062854 or GRMZM2G059117 or GRMZM2G401040 or GRMZM2G059117 or GRMZM2G128877 or GRMZM2G059117 or GRMZM2G391831 or GRMZM2G059117 or GRMZM2G364172 or GRMZM2G059117 or GRMZM2G118558 or GRMZM2G059117 or GRMZM2G156068 or GRMZM2G059117 or GRMZM2G042380 or GRMZM2G059117 or GRMZM2G025171 or GRMZM2G059117 or GRMZM2G114052 or GRMZM2G059117 or GRMZM2G421857 or GRMZM2G059117 or GRMZM2G470307 or GRMZM2G059117 or GRMZM2G078839 or GRMZM2G059117 or GRMZM2G028774 or GRMZM2G059117 or GRMZM2G016068 or GRMZM2G059117 or GRMZM2G069229 or GRMZM2G059117 or GRMZM2G041275 or GRMZM2G059117 or GRMZM2G070360 or GRMZM2G059117 or GRMZM2G052088 or GRMZM2G059117 or GRMZM2G042078 or GRMZM2G059117 or GRMZM2G143234 or GRMZM2G059117 or GRMZM2G143128 or GRMZM2G059117 or GRMZM2G011980 or GRMZM2G059117 or GRMZM2G449987 or GRMZM2G059117 or GRMZM2G021635 or GRMZM2G059117 or GRMZM2G154344 or GRMZM2G059117 or GRMZM2G100872 or GRMZM2G059117 or GRMZM2G015844 or GRMZM2G059117 or GRMZM2G171628 or GRMZM2G059117 or GRMZM2G336839 or GRMZM2G059117 or GRMZM2G429727 or GRMZM2G059117 or GRMZM2G163233 or GRMZM2G059117 or GRMZM2G146292 or GRMZM2G059117 or GRMZM2G331417 or GRMZM2G059117 or GRMZM2G367206 or GRMZM2G059117 or GRMZM2G319022 or GRMZM2G059117 or GRMZM2G069458 or GRMZM2G059117 or GRMZM2G009638 or GRMZM2G059117 or GRMZM2G086869 or GRMZM2G059117 or GRMZM2G045550 or GRMZM2G059117 or GRMZM2G041456 or GRMZM2G059117 or GRMZM2G475897 or GRMZM2G059117 or ndhK or GRMZM2G059117 or GRMZM2G448389 or GRMZM2G059117 or GRMZM2G093855 or GRMZM2G059117 or GRMZM2G131575 or GRMZM2G078468 or GRMZM2G326945 or GRMZM2G078468 or GRMZM2G008232 or GRMZM2G078468 or GRMZM2G158131 or GRMZM2G078468 or GRMZM2G158766 or GRMZM2G078468 or GRMZM2G063271 or GRMZM2G078468 or GRMZM2G319074 or GRMZM2G078468 or atpI or GRMZM2G078468 or atpB or GRMZM2G078468 or atp4 or GRMZM2G078468 or GRMZM2G036685 or GRMZM2G078468 or GRMZM2G079777 or GRMZM2G078468 or GRMZM2G305757 or GRMZM2G078468 or GRMZM2G359735 or GRMZM2G078468 or vpp1 or GRMZM2G078468 or GRMZM2G066111 or GRMZM2G078468 or atpH or GRMZM2G078468 or GRMZM2G109418 or GRMZM2G078468 or GRMZM2G470035 or GRMZM2G078468 or GRMZM2G094497 or GRMZM2G078468 or sal1 or GRMZM2G078468 or GRMZM2G080423 or GRMZM2G078468 or GRMZM2G321725 or GRMZM2G078468 or GRMZM2G048375 or GRMZM2G078468 or GRMZM2G391833 or GRMZM2G078468 or GRMZM2G021331 or GRMZM2G078468 or GRMZM2G150367 or GRMZM2G078468 or GRMZM2G372709 or GRMZM2G078468 or AC194341.4_FGP002 or GRMZM2G078468 or GRMZM2G157758 or GRMZM2G078468 or GRMZM5G867882 or GRMZM2G078468 or GRMZM2G030167 or GRMZM2G078468 or GRMZM2G070807 or GRMZM2G078468 or GRMZM5G898887 or GRMZM2G078468 or GRMZM2G354621 or GRMZM2G078468 or GRMZM2G354615 or GRMZM2G078468 or GRMZM2G138220 or GRMZM2G078468 or GRMZM2G048907 or GRMZM2G078468 or GRMZM2G019999 or GRMZM2G078468 or GRMZM5G893252 or GRMZM2G078468 or atp6 or GRMZM2G078468 or GRMZM2G332102 or GRMZM2G078468 or GRMZM2G701024 or GRMZM2G078468 or GRMZM2G181151 or GRMZM2G078468 or GRMZM2G701207 or GRMZM2G078468 or GRMZM2G062854 or GRMZM2G078468 or GRMZM2G401040 or GRMZM2G078468 or GRMZM2G128877 or GRMZM2G078468 or GRMZM2G391831 or GRMZM2G078468 or GRMZM2G364172 or GRMZM2G078468 or GRMZM2G118558 or GRMZM2G078468 or GRMZM2G156068 or GRMZM2G078468 or GRMZM2G042380 or GRMZM2G078468 or GRMZM2G025171 or GRMZM2G078468 or GRMZM2G114052 or GRMZM2G078468 or GRMZM2G421857 or GRMZM2G078468 or GRMZM2G470307 or GRMZM2G078468 or GRMZM2G078839 or GRMZM2G078468 or GRMZM2G028774 or GRMZM2G078468 or GRMZM2G016068 or GRMZM2G078468 or GRMZM2G069229 or GRMZM2G078468 or GRMZM2G041275 or GRMZM2G078468 or GRMZM2G070360 or GRMZM2G078468 or GRMZM2G052088 or GRMZM2G078468 or GRMZM2G042078 or GRMZM2G078468 or GRMZM2G143234 or GRMZM2G078468 or GRMZM2G143128 or
(continued) GRMZM2G078468 or GRMZM2G011980 or GRMZM2G078468 or GRMZM2G449987 or GRMZM2G078468 or GRMZM2G021635 or GRMZM2G078468 or GRMZM2G154344 or GRMZM2G078468 or GRMZM2G100872 or GRMZM2G078468 or GRMZM2G015844 or GRMZM2G078468 or GRMZM2G171628 or GRMZM2G078468 or GRMZM2G336839 or GRMZM2G078468 or GRMZM2G429727 or GRMZM2G078468 or GRMZM2G163233 or GRMZM2G078468 or GRMZM2G146292 or GRMZM2G078468 or GRMZM2G331417 or GRMZM2G078468 or GRMZM2G367206 or GRMZM2G078468 or GRMZM2G319022 or GRMZM2G078468 or GRMZM2G069458 or GRMZM2G078468 or GRMZM2G009638 or GRMZM2G078468 or GRMZM2G086869 or GRMZM2G078468 or GRMZM2G045550 or GRMZM2G078468 or GRMZM2G041456 or GRMZM2G078468 or GRMZM2G475897 or GRMZM2G078468 or ndhK or GRMZM2G078468 or GRMZM2G448389 or GRMZM2G078468 or GRMZM2G093855 or GRMZM2G078468 or GRMZM2G131575 or GRMZM2G326945 or GRMZM2G008232 or GRMZM2G326945 or GRMZM2G158131 or GRMZM2G326945 or GRMZM2G158766 or GRMZM2G326945 or GRMZM2G063271 or GRMZM2G326945 or GRMZM2G319074 or GRMZM2G326945 or atpI or GRMZM2G326945 | -